One subsystem of AGORA2 Parabacteroides sp HGS0025, a genome-scale metabolic model of Parabacteroides sp HGS0025, version 2.01: 3 reactions and 1 gene.
Reactions are grouped by the subsystem they have in other AGORA2 strains.

reaction | equation | compartment | EC | gene rule | PMID
Cytochrome c peroxidase | 2 Ferrocytochrome C + Hydrogen peroxide + 2 H+ -> 2 Ferricytochrome c + 2 H2O | cytoplasm | 1.11.1.5 | HMPREF1212_RS11185 | -
Inorganic Diphosphatase | H2O + Diphosphate -> H+ + 2 phosphate | cytoplasm | 3.6.1.1 | - | -
Inorganic Triphosphatase | H2O + triphosphate(5-) -> H+ + phosphate + Diphosphate | cytoplasm | 3.6.1.25 | - | -

Subsystem: Oxidative phosphorylation